Drug metabolism in Staphylococcus aureus M1167
Subsystem of AGORA2 Staphylococcus aureus M1167, a genome-scale metabolic model of Staphylococcus aureus M1167, version 2.01. It holds 7 reactions and 5 genes.

reaction | equation | compartment | EC | gene rule | PMID
5-aminosalicylic acid acetylation | 5-Aminosalicylic Acid (Mesalamine) [extracellular space] + Acetyl-CoA [cytosol] => N-Acetyl-5-Aminosalicylic Acid [extracellular space] + Coenzyme A [cytosol] | several | - | 1158471.3.2607_49.peg | -
Glycerone Phosphate Phosphohydrolase (Fostamatinib) | O2 [extracellular space] + R788 (Fostamatinib) [extracellular space] => Carbon dioxide [extracellular space] + proton [cytosol] + hydrogenphosphate [cytosol] + R406 [extracellular space] | several | - | 1158471.3.2536.peg | -
Chloramphenicol Microbiota nitroreduction | Chloramphenicol + proton + Nicotinamide adenine dinucleotide phosphate - reduced <=> Water + Nicotinamide adenine dinucleotide phosphate + Nitrosochloramphenicol | cytosol | - | 1158471.3.2429.peg or 1158471.3.2430.peg | -
Clonazepam Microbiota nitroreduction | Clonazepam + 3 proton + 3 Nicotinamide adenine dinucleotide phosphate - reduced <=> 7-Aminoclonazepam + 2 Water + 3 Nicotinamide adenine dinucleotide phosphate | cytosol | - | 1158471.3.2429.peg or 1158471.3.2430.peg | -
Cytidine Deaminase (Gemcitabine) | Gemcitabine + Water + proton => 2,2-Difluorodeoxyuridine + Ammonium | cytosol | - | 1158471.3.1439.peg | -
5-aminosalicylic acid acetylation | Acetyl-CoA [cytosol] + Isoniazid [extracellular space] <=> N-Acetylisoniazid [extracellular space] + Coenzyme A [cytosol] | several | - | 1158471.3.2607_49.peg | -
Nitrazepam Microbiota nitroreduction | 3 proton + 3 Nicotinamide adenine dinucleotide phosphate - reduced + Nitrazepam, Benzalin, Neozepam <=> 7-Amino Nitrozepam + 2 Water + 3 Nicotinamide adenine dinucleotide phosphate | cytosol | - | 1158471.3.2429.peg or 1158471.3.2430.peg | -

Genes: 1158471.3.2607_49.peg, 1158471.3.2536.peg, 1158471.3.2429.peg, 1158471.3.2430.peg, 1158471.3.1439.peg